1,3-propanediol biosynthesis (engineered) in an organism or community that the file does not name
Subsystem of filtered-Reactions.tbl (DriesClose/Validation-PaRMMoSaHN), a genome-scale metabolic model of an organism or community that the file does not name. It holds 28 reactions and 6 genes.

- D-Glucose + ATP => H+ + ADP + D-glucose-6-phosphate in the cytosol. ATP:D-glucose 6-phosphotransferase (EC 2.7.1.1, 2.7.1.2), encoded by KDHFCO_11945.
- D-glucose-6-phosphate <=> D-fructose-6-phosphate in the cytosol. D-glucose-6-phosphate aldose-ketose-isomerase (EC 5.3.1.9), encoded by KDHFCO_12730.
- ATP + D-fructose-6-phosphate => H+ + ADP + D-fructose-1,6-bisphosphate in the cytosol. ATP:D-fructose-6-phosphate 1-phosphotransferase (EC 2.7.1.11), encoded by KDHFCO_05860.
- D-fructose-1,6-bisphosphate <=> Glycerone-phosphate + Glyceraldehyde3-phosphate in the cytosol. D-fructose-1,6-bisphosphate D-glyceraldehyde-3-phosphate-lyase (glycerone-phosphate-forming) (EC 4.1.2.13, 4.1.2.7), encoded by KDHFCO_11230.
- H+ + NADH + Glycerone-phosphate => NAD + Glycerol-3-phosphate in the cytosol. sn-Glycerol-3-phosphate:NAD+ 2-oxidoreductase (EC 1.1.1.8), encoded by KDHFCO_05840.
- Sedoheptulose 1,7-bisphosphate <=> Glycerone-phosphate + D-Erythrose4-phosphate in the cytosol. Sedoheptulose 1,7-bisphosphate D-glyceraldehyde-3-phosphate-lyase (EC 4.1.2.13, 4.1.2.7), encoded by KDHFCO_11230.
- D-fructose-1-phosphate <=> Glycerone-phosphate + D-Glyceraldehyde in the cytosol. D-Fructose 1-phosphate D-glyceraldehyde-3-phosphate-lyase (EC 4.1.2.13, 4.1.2.7), encoded by KDHFCO_11230.
- 1,6-di-O-phosphonato-beta-D-fructofuranose <=> Glycerone-phosphate + Glyceraldehyde3-phosphate in the cytosol. beta-D-fructose-1,6-bisphosphate D-glyceraldehyde-3-phosphate-lyase (glycerone-phosphate-forming) (EC 4.1.2.13, 4.1.2.7), encoded by KDHFCO_11230.
- CTP + D-fructose-6-phosphate => H+ + CDP + D-fructose-1,6-bisphosphate in the cytosol. CTP:D-fructose-6-phosphate 1-phosphotransferase (EC 2.7.1.11), encoded by KDHFCO_05860.
- UTP + D-fructose-6-phosphate => H+ + UDP + D-fructose-1,6-bisphosphate in the cytosol. UTP:D-fructose-6-phosphate 1-phosphotransferase (EC 2.7.1.11), encoded by KDHFCO_05860.
- ITP + D-fructose-6-phosphate => H+ + IDP + D-fructose-1,6-bisphosphate in the cytosol. ITP:D-fructose-6-phosphate 1-phosphotransferase (EC 2.7.1.11), encoded by KDHFCO_05860.
- beta-D-Glucose 6-phosphate <=> D-fructose-6-phosphate in the cytosol. beta-D-Glucose 6-phosphate ketol-isomerase (EC 5.3.1.9), encoded by KDHFCO_12730.
- D-glucose-6-phosphate <=> beta-D-Glucose 6-phosphate in the cytosol. alpha-D-Glucose 6-phosphate ketol-isomerase (EC 5.3.1.9), encoded by KDHFCO_12730.
- beta-D-Glucose + ATP => H+ + ADP + beta-D-Glucose 6-phosphate in the cytosol. ATP:beta-D-glucose 6-phosphotransferase (EC 2.7.1.1, 2.7.1.2), encoded by KDHFCO_11945.
- ATP + Sedoheptulose7-phosphate => H+ + ADP + Sedoheptulose 1,7-bisphosphate in the cytosol. ATP:Sedoheptulose 7-phosphate 1-phosphotransferase (EC 2.7.1.11), encoded by KDHFCO_05860.
- CTP + Sedoheptulose7-phosphate => H+ + CDP + Sedoheptulose 1,7-bisphosphate in the cytosol. CTP:Sedoheptulose 7-phosphate 1-phosphotransferase (EC 2.7.1.11), encoded by KDHFCO_05860.
- UTP + Sedoheptulose7-phosphate => H+ + UDP + Sedoheptulose 1,7-bisphosphate in the cytosol. UTP:Sedoheptulose 7-phosphate 1-phosphotransferase (EC 2.7.1.11), encoded by KDHFCO_05860.
- ITP + Sedoheptulose7-phosphate => H+ + IDP + Sedoheptulose 1,7-bisphosphate in the cytosol. ITP:Sedoheptulose 7-phosphate 1-phosphotransferase (EC 2.7.1.11), encoded by KDHFCO_05860.
- ATP + D-Tagatose 6-phosphate => H+ + ADP + D-Tagatose 1,6-biphosphate in the cytosol. ATP:D-tagatose-6-phosphate 1-phosphotransferase (EC 2.7.1.11), encoded by KDHFCO_05860 or KDHFCO_08145.
- CTP + D-Tagatose 6-phosphate => H+ + CDP + D-Tagatose 1,6-biphosphate in the cytosol. CTP:D-Tagatose 6-phosphate 1-phosphotransferase (EC 2.7.1.11), encoded by KDHFCO_05860.
- UTP + D-Tagatose 6-phosphate => H+ + UDP + D-Tagatose 1,6-biphosphate in the cytosol. UTP:D-Tagatose 6-phosphate 1-phosphotransferase (EC 2.7.1.11), encoded by KDHFCO_05860.
- ITP + D-Tagatose 6-phosphate => H+ + IDP + D-Tagatose 1,6-biphosphate in the cytosol. ITP:D-Tagatose 6-phosphate 1-phosphotransferase (EC 2.7.1.11), encoded by KDHFCO_05860.
- ATP + ALPHA-D-GLUCOSE => H+ + ADP + 6-O-phosphonato-alpha-D-glucopyranose in the cytosol. ATP:alpha-D-glucose 6-phosphotransferase (EC 2.7.1.1, 2.7.1.2), encoded by KDHFCO_11945.
- 6-O-phosphonato-alpha-D-glucopyranose <=> 6-O-phosphonato-beta-D-fructofuranose in the cytosol. alpha-D-Glucose 6-phosphate ketol-isomerase (EC 5.3.1.9), encoded by KDHFCO_12730.
- CTP + 6-O-phosphonato-beta-D-fructofuranose => H+ + CDP + 1,6-di-O-phosphonato-beta-D-fructofuranose in the cytosol. CTP:D-fructose-6-phosphate 1-phosphotransferase (EC 2.7.1.11), encoded by KDHFCO_05860.
- UTP + 6-O-phosphonato-beta-D-fructofuranose => H+ + UDP + 1,6-di-O-phosphonato-beta-D-fructofuranose in the cytosol. UTP:D-fructose-6-phosphate 1-phosphotransferase (EC 2.7.1.11), encoded by KDHFCO_05860.
- ITP + 6-O-phosphonato-beta-D-fructofuranose => H+ + IDP + 1,6-di-O-phosphonato-beta-D-fructofuranose in the cytosol. ITP:D-fructose-6-phosphate 1-phosphotransferase (EC 2.7.1.11), encoded by KDHFCO_05860.
- ATP + 6-O-phosphonato-beta-D-fructofuranose => H+ + ADP + 1,6-di-O-phosphonato-beta-D-fructofuranose in the cytosol. ATP:D-fructose-6-phosphate 1-phosphotransferase (EC 2.7.1.11), encoded by KDHFCO_05860.